ARG transport in Acinetobacter baumannii strain 470.773
Subsystem of iCN718 strain model 470.773, a genome-scale metabolic model of Acinetobacter baumannii strain 470.773. It holds 3 reactions and 1 gene.

- L-Arginine [extracellular space] + H+ [extracellular space] -> L-Arginine [cytosol] + H+ [cytosol]. L arganine reversible transport via proton symport, no gene assigned.
- L-Arginine [extracellular space] + ATP C10H12N5O13P3 [cytosol] + H2O [cytosol] -> ADP C10H12N5O10P2 [cytosol] + L-Arginine [cytosol] + H+ [cytosol] + Phosphate [cytosol]. L-arginine transport via ABC system (EC 3.6.3.21), no gene assigned.
- L-Arginine [extracellular space] + Ornithine [cytosol] -> L-Arginine [cytosol] + Ornithine [extracellular space]. Arginine/ornithine antiporter, encoded by ABAYE2872.